Murein Biosynthesis in Barnesiella intestinihominis YIT 11860
Subsystem of EMBL GEMs Barnesiella intestinihominis YIT 11860, a genome-scale metabolic model of Barnesiella intestinihominis YIT 11860. It holds 11 reactions and 4 genes.
The model file names no subsystems; reactions are grouped by the subsystem or pathway that their identifiers have in BiGG, VMH, KEGG or MetaCyc, so a group may be only a fragment of its pathway.

reaction | equation | compartment | EC | gene rule | PMID
MDDCP5pp: Murein D,D-carboxypeptidase (murein5p3p) (periplasm) | H2O + Two linked disacharide pentapeptide and tripeptide murein units (uncrosslinked, middle of chain) → D-Alanine + Two linked disacharide tetrapeptide and tripeptide murein units (uncrosslinked, middle of chain) | periplasm | 3.4.16.4 | WP_083855865.1 | -
MPTG: Murein polymerizing transglycosylase | 2 Undecaprenyl-diphospho-N-acetylmuramoyl-(N-acetylglucosamine)-L-ala-D-glu-meso-2,6-diaminopimeloyl-D-ala-D-ala [cytosol] → 2 H+ [cytosol] + 2 Undecaprenyl diphosphate [cytosol] + Two linked disacharide pentapeptide murein units (uncrosslinked, middle of chain) [periplasm] | several | - | HMPREF9448_RS10625 or HMPREF9448_RS13755 | -
MCTP1App: Murein crosslinking transpeptidase 1A:(A2pm->D-ala) (periplasm) | Two linked disacharide pentapeptide murein units (uncrosslinked, middle of chain) → D-Alanine + Two disacharide linked murein units, pentapeptide crosslinked tetrapeptide (A2pm->D-ala) (middle of chain) | periplasm | - | mrdA | -
MDDCP1pp: Murein D,D-carboxypeptidase (murein5px4p) (periplasm) | H2O + Two disacharide linked murein units, pentapeptide crosslinked tetrapeptide (A2pm->D-ala) (middle of chain) → D-Alanine + Two disacharide linked murein units, tetrapeptide corsslinked tetrapeptide (A2pm->D-ala) (middle of chain) | periplasm | 3.4.16.4 | WP_083855865.1 | -
MCTP1Bpp: Murein crosslinking transpeptidase 1B:(A2pm->A2pm) (periplasm) | Two linked disacharide pentapeptide murein units (uncrosslinked, middle of chain) → D-Alanyl-D-alanine + Two disacharide linked murein units, pentapeptide corsslinked tripeptide (A2pm->A2pm) (middle of chain) | periplasm | - | mrdA | -
MLDCP3App: Murein L,D-carboxypeptidase (murein5px3p) (periplasm) | H2O + Two disacharide linked murein units, pentapeptide corsslinked tripeptide (A2pm->A2pm) (middle of chain) → D-Alanyl-D-alanine + Two disacharide linked murein units, tripeptide crosslinked tripeptide (A2pm->A2pm) (middle of chain) | periplasm | 3.4.17.13 | - | -
MDDCP3pp: Murein D,D-carboxypeptidase (murein5p5p) (periplasm) | H2O + Two linked disacharide pentapeptide murein units (uncrosslinked, middle of chain) → D-Alanine + Two linked disacharide pentapeptide and tetrapeptide murein units (uncrosslinked, middle of chain) | periplasm | 3.4.16.4 | WP_083855865.1 | -
MDDCP4pp: Murein D,D-carboxypeptidase (murein5p4p) (periplasm) | H2O + Two linked disacharide pentapeptide and tetrapeptide murein units (uncrosslinked, middle of chain) → D-Alanine + Two linked disacharide tetrapeptide murein units (uncrosslinked, middle of chain) | periplasm | 3.4.16.4 | WP_083855865.1 | -
MPTG2: Murein polymerizing transglycosylase 2 (three linked units) | Undecaprenyl-diphospho-N-acetylmuramoyl-(N-acetylglucosamine)-L-ala-D-glu-meso-2,6-diaminopimeloyl-D-ala-D-ala [cytosol] + Two linked disacharide pentapeptide murein units (uncrosslinked, middle of chain) [periplasm] → H+ [cytosol] + Undecaprenyl diphosphate [cytosol] + Three linked disacharide pentapeptide murein units (uncrosslinked, middle of chain) [periplasm] | several | - | - | -
MCTP2App: Murein crosslinking transpeptidase 1A:(A2pm->D-ala) (periplasm) | Three linked disacharide pentapeptide murein units (uncrosslinked, middle of chain) → 2 D-Alanine + Three disacharide linked murein units (pentapeptide crosslinked tetrapeptide (A2pm->D-ala) tetrapeptide corsslinked tetrapeptide (A2pm->D-ala)) (middle of chain) | periplasm | - | mrdA | -
MDDCP2pp: Murein D,D-carboxypeptidase (murein5px4px4p) (periplasm) | H2O + Three disacharide linked murein units (pentapeptide crosslinked tetrapeptide (A2pm->D-ala) tetrapeptide corsslinked tetrapeptide (A2pm->D-ala)) (middle of chain) → D-Alanine + Three disacharide linked murein units (tetrapeptide crosslinked tetrapeptide (A2pm->D-ala) & tetrapeptide corsslinked tetrapeptide (A2pm->D-ala)) (middle of chain) | periplasm | 3.4.16.4 | WP_083855865.1 | -